Caulobacter_crescentus_CB15_SEED_model (yw595/SEED): Lysine Biosynthesis DAP Pathway
Organism: Caulobacter vibrioides CB15
6 reactions and 6 genes.

reaction | equation | compartment | EC | gene rule | PMID
rxn01973: N-Succinyl-LL-2,6-diaminoheptanedioate amidohydrolase | H2O + N-Succinyl-L-2,6-diaminopimelate <=> Succinate + LL-2,6-Diaminopimelate | cytosol | 3.5.1.18 | peg.274 | -
rxn01974: LL-2,6-Diaminoheptanedioate 2-epimerase | LL-2,6-Diaminopimelate <=> meso-2,6-Diaminopimelate | cytosol | 5.1.1.7 | peg.3660 | -
rxn00313: meso-2,6-Diaminoheptanedioate carboxy-lyase | H+ + meso-2,6-Diaminopimelate => CO2 + L-Lysine | cytosol | 4.1.1.20 | peg.2196 | -
rxn03031: Succinyl-CoA:2,3,4,5-tetrahydropyridine-2,6-dicarboxylate | H2O + Succinyl-CoA + tetrahydrodipicolinate <=> CoA + N-Succinyl-L-2-amino-6-oxopimelate | cytosol | 2.3.1.117 | peg.280 | -
rxn02929: 2,3,4,5-Tetrahydrodipicolinate:NADP+ oxidoreductase | NADP + tetrahydrodipicolinate <=> NADPH + H+ + Dihydrodipicolinate | cytosol | 1.3.1.26 | peg.3524 | -
rxn01644: L-Aspartate-4-semialdehyde hydro-lyase (adding pyruvate and | Pyruvate + L-Aspartate4-semialdehyde => 2 H2O + H+ + Dihydrodipicolinate | cytosol | 4.2.1.52 | peg.1190 | -